One subsystem of lane122s000601_bin.7.o (franciscozorrilla/soil_auxo), a genome-scale metabolic model of an organism or community that the file does not name: 42 reactions.
The model file names no subsystems; reactions are grouped by the subsystem or pathway that their identifiers have in BiGG, VMH, KEGG or MetaCyc, so a group may be only a fragment of its pathway.

1. LalaDgluMdapDala (pentapeptide) transport via diffusion (extracellular to periplasm)
   L-alanine-D-glutamate-meso-2,6-diaminoheptanedioate-D-alanine [extracellular space] <=> L-alanine-D-glutamate-meso-2,6-diaminoheptanedioate-D-alanine [periplasm]
   MetaNetX MNXR95051

2. N-acetylmuramate transport via diffusion (extracellular to periplasm)
   N-Acetylmuramate [extracellular space] => N-Acetylmuramate [periplasm]
   MetaNetX MNXR95279

3. Aminoimidazole riboside transport via diffusion extracellular to periplasm
   Aminoimidazole-riboside [extracellular space] <=> Aminoimidazole-riboside [periplasm]
   MetaNetX MNXR95648

4. D-alanyl-D-alanine (DalaDala) transport via diffusion (extracellular to periplasm)
   D-Alanyl-D-alanine [extracellular space] <=> D-Alanyl-D-alanine [periplasm]
   MetaNetX MNXR95679

5. L-alanine transport via diffusion (extracellular to periplasm)
   L-Alanine [extracellular space] <=> L-Alanine [periplasm]
   MetaNetX MNXR95706

6. GlcNAc-anhMurNAc transport via diffusion (extracellular to periplasm)
   N-Acetyl-D-glucosamine(anhydrous)N-Acetylmuramic acid [extracellular space] <=> N-Acetyl-D-glucosamine(anhydrous)N-Acetylmuramic acid [periplasm]
   MetaNetX MNXR95839

7. L-arabinose transport via diffusion (extracellular to periplasm)
   L-Arabinose [extracellular space] <=> L-Arabinose [periplasm]
   MetaNetX MNXR95913

8. L-arginine transport via diffusion (extracellular to periplasm)
   L-Arginine [extracellular space] <=> L-Arginine [periplasm]
   Rhea 32143, 32144; MetaNetX MNXR95951

9. Calcium (Ca+2) transport via diffusion (extracellular to periplasm), EC 3.6.3.8
   Calcium [extracellular space] <=> Calcium [periplasm]
   Rhea 29671, 29672; MetaNetX MNXR96436

10. L-Cysteinylglycine transport via diffusion (extracellular to periplasm)
   Cys Gly [extracellular space] <=> Cys Gly [periplasm]
   MetaNetX MNXR96658

11. CO2 transport via diffusion (extracellular to periplasm)
   CO2 [extracellular space] <=> CO2 [periplasm]
   Genes: none (spontaneous)
   MetaNetX MNXR96810

12. Copper (Cu+1) transport via diffusion (extracellular to periplasm)
   Cu+ [extracellular space] <=> Cu+ [periplasm]
   MetaNetX MNXR96954

13. D-Alanine transport via diffusion (extracellular to periplasm)
   D-Alanine [extracellular space] <=> D-Alanine [periplasm]
   MetaNetX MNXR95702

14. Decanoate transport via diffusion (extracellular to periplasm)
   Decanoate (n-C10:0) [extracellular space] <=> Decanoate (n-C10:0) [periplasm]
   MetaNetX MNXR97181

15. Iron (III) transport via diffusion (extracellular to periplasm)
   Iron (Fe3+) [extracellular space] <=> Iron (Fe3+) [periplasm]
   Rhea 34971, 34972; MetaNetX MNXR99522

16. D-galactose transport via diffusion (extracellular to periplasm)
   D-Galactose [extracellular space] <=> D-Galactose [periplasm]
   Rhea 34915, 34916; MetaNetX MNXR100025

17. D-gluconate transport via diffusion (extracellular to periplasm)
   D-Gluconate [extracellular space] <=> D-Gluconate [periplasm]
   MetaNetX MNXR100210

18. Glucose transport via diffusion (extracellular to periplasm)
   D-Glucose [extracellular space] <=> D-Glucose [periplasm]
   MetaNetX MNXR100188

19. L-glutamate transport via diffusion (extracellular to periplasm)
   L-Glutamate [extracellular space] <=> L-Glutamate [periplasm]
   MetaNetX MNXR100301

20. Glutathione transport via diffusion (extracellular to periplasm)
   Reduced glutathione [extracellular space] <=> Reduced glutathione [periplasm]
   MetaNetX MNXR100449

21. H2O transport via diffusion (extracellular to periplasm)
   H2O [extracellular space] <=> H2O [periplasm]
   Genes: none (spontaneous)
   Rhea 29667, 29668; MetaNetX MNXR98641

22. H2s transport via diffusion (extracellular to periplasm)
   Hydrogen sulfide [extracellular space] <=> Hydrogen sulfide [periplasm]
   MetaNetX MNXR100494

23. L-histidine transport via diffusion (extracellular to periplasm)
   L-Histidine [extracellular space] <=> L-Histidine [periplasm]
   MetaNetX MNXR100649

24. Hexanoate transport via diffusion (extracellular to periplasm)
   Hexanoate (n-C6:0) [extracellular space] <=> Hexanoate (n-C6:0) [periplasm]
   MetaNetX MNXR100750

25. L-isoleucine transport via diffusion (extracellular to periplasm)
   L-Isoleucine [extracellular space] <=> L-Isoleucine [periplasm]
   MetaNetX MNXR100824

26. Potassium transport via diffusion (extracellular to periplasm)
   Potassium [extracellular space] <=> Potassium [periplasm]
   Rhea 29463, 29464; MetaNetX MNXR100950

27. L-leucine transport via diffusion (extracellular to periplasm)
   L-Leucine [extracellular space] <=> L-Leucine [periplasm]
   MetaNetX MNXR101057

28. L-methionine transport via diffusion (extracellular to periplasm)
   L-Methionine [extracellular space] <=> L-Methionine [periplasm]
   MetaNetX MNXR101493

29. Magnesium (Mg+2) transport via diffusion (extracellular to periplasm)
   Magnesium [extracellular space] <=> Magnesium [periplasm]
   Rhea 29827, 29828; MetaNetX MNXR101507

30. Manganese (Mn+2) transport via diffusion (extracellular to periplasm)
   Manganese [extracellular space] <=> Manganese [periplasm]
   Rhea 28699, 28700; MetaNetX MNXR101670

31. Ammonia transport via diffusion (extracellular to periplasm)
   Ammonium [extracellular space] <=> Ammonium [periplasm]
   Genes: none (spontaneous)
   Rhea 28747, 28748; MetaNetX MNXR101950

32. Nitrite transport via diffusion (extracellular to periplasm)
   Nitrite [extracellular space] <=> Nitrite [periplasm]
   Rhea 28983, 28984; MetaNetX MNXR101912

33. Oxygen transport via diffusion (extracellular to periplasm)
   O2 [extracellular space] <=> O2 [periplasm]
   Genes: none (spontaneous)
   MetaNetX MNXR102090

34. Octanoate transport via diffusion (extracellular to periplasm)
   Octanoate (n-C8:0) [extracellular space] <=> Octanoate (n-C8:0) [periplasm]
   Rhea 29759, 29760; MetaNetX MNXR99126

35. Ornithine transport via diffusion (extracellular to periplasm)
   Ornithine [extracellular space] <=> Ornithine [periplasm]
   MetaNetX MNXR102223

36. L-Prolinylglycine transport via diffusion (extracellular to periplasm)
   L-Prolinylglycine [extracellular space] <=> L-Prolinylglycine [periplasm]
   MetaNetX MNXR103191

37. Putrescine transport via diffusion (extracellular to periplasm)
   Putrescine [extracellular space] <=> Putrescine [periplasm]
   MetaNetX MNXR103339

38. Ribose transport via diffusion (extracellular to periplasm)
   D-Ribose [extracellular space] <=> D-Ribose [periplasm]
   MetaNetX MNXR104036

39. Tetrathionate transport via diffusion extracellular to periplasm
   Tetrathionate [extracellular space] <=> Tetrathionate [periplasm]
   MetaNetX MNXR104796

40. L-threonine transport via diffusion (extracellular to periplasm)
   L-Threonine [extracellular space] <=> L-Threonine [periplasm]
   Rhea 35019, 35020; MetaNetX MNXR104852

41. L-valine transport via diffusion (extracellular to periplasm)
   L-Valine [extracellular space] <=> L-Valine [periplasm]
   Rhea 29703, 29704; MetaNetX MNXR105190

42. Adenine transport via diffusion (extracellular to periplasm)
   Adenine [extracellular space] <=> Adenine [periplasm]
   MetaNetX MNXR95445

Subsystem: Transport, Outer Membrane Porin